Fatty Acid Metabolism in Selenomonas ruminantium subsp lactilytica TAM6421
Subsystem of EMBL GEMs Selenomonas ruminantium subsp lactilytica TAM6421, a genome-scale metabolic model of Selenomonas ruminantium subsp lactilytica TAM6421. It holds 3 reactions.
The model file names no subsystems; reactions are grouped by the subsystem or pathway that their identifiers have in BiGG, VMH, KEGG or MetaCyc, so a group may be only a fragment of its pathway.

1. Stearoyl CoA desaturase  n C180CoA   n C181CoA, EC 1.14.19.1
   H+ + NADPH + O2 + Stearoyl-CoA (n-C18:0CoA) → 2 H2O + NADP+ + Octadecenoyl-CoA (n-C18:1CoA)  (cytosol)

2. Fatty acid oxidation (tetradecanoate)
   ATP + 7 CoA + 6 FAD + 6 H2O + 6 NAD+ + Tetradecanoate (n-C14:0) → 7 Acetyl-CoA + AMP + 6 FADH2 + 6 H+ + 6 NADH + Diphosphate  (cytosol)

3. Fatty acid oxidation (n-C16:0)
   ATP + 8 CoA + 7 FAD + 7 H2O + Hexadecanoate (n-C16:0) + 7 NAD+ → 8 Acetyl-CoA + AMP + 7 FADH2 + 7 H+ + 7 NADH + Diphosphate  (cytosol)